Nitrogen metabolism in Prevotella melaninogenica ATCC 25845
Subsystem of 553174.6 (emmamglass/Bacterial_Pathogens_GENRE_Database), a genome-scale metabolic model of Prevotella melaninogenica ATCC 25845. It holds 4 reactions and 11 genes.
The model file names no subsystems; reactions are grouped by the subsystem or pathway that their identifiers have in BiGG, VMH, KEGG or MetaCyc, so a group may be only a fragment of its pathway.
Gene identifiers with a prefix, such as pmz:HMPREF0659_A5880, appear to be sequence matches in KEGG and can belong to other species.

1. ATP:carbamate phosphotransferase, EC 2.7.2.2
   Carbamate + ATP <=> ADP + Carbamoylphosphate  (cytosol)
   Genes: pmz:HMPREF0659_A5880 or haxi:HAALTHF_04080n or pmz:HMPREF0659_A5879 or pmz:HMPREF0659_A5893

2. ammonia:ferricytochrome-c oxidoreductase, EC 1.7.2.2
   6 Cytochrome c3+ + 2 H2O + NH3 <=> Nitrite + 6 Cytochrome c2+ + 7 H+  (cytosol)
   Genes: adp:NCTC12871_01190 or hpr:PARA_00840 or pmz:HMPREF0659_A5772 or pmz:HMPREF0659_A5771

3. reduced ferredoxin:dinitrogen oxidoreductase (ATP-hydrolysing), EC 1.18.6.1
   N2 + 16 H2O + 16 ATP + 8 Reducedferredoxin <=> 16 ADP + 16 Phosphate + 2 NH3 + 6 H+ + 8 Oxidizedferredoxin + H2  (cytosol)
   Genes: cki:Calkr_1798

4. Hydroxylamine Reductase (Nadh), EC 1.7.1.10, 1.7.99.1
   Hydroxylamine + NADH + 2 H+ => H2O + NAD + NH3  (cytosol)
   Genes: mew:MSWAN_2151 or pmz:HMPREF0659_A6866

Genes: pmz:HMPREF0659_A5880, haxi:HAALTHF_04080n, pmz:HMPREF0659_A5879, pmz:HMPREF0659_A5893, adp:NCTC12871_01190, hpr:PARA_00840, pmz:HMPREF0659_A5772, pmz:HMPREF0659_A5771, cki:Calkr_1798, mew:MSWAN_2151, pmz:HMPREF0659_A6866